One subsystem of RA7 (SystemsBioinformatics/pub-data), a genome-scale metabolic model of Pseudomonas putida KT2440: 3 reactions and 5 genes.

1. dihydroneopterin aldolase;7,8-dihydroneopterin aldolase, EC 4.1.2.25
   7,8-dihydroneopterin → 6-(hydroxymethyl)-7,8-dihydropterin + glycolaldehyde  (system)
   Genes: PP_0392

2. 6-hydroxymethyl-7,8-dihydropterin pyrophosphokinase;ATP:2-amino-4-hydroxy-6-hydroxymethyl-7,8-dihydropteridine 6-diphosphotransferase;2-amino-4-hydroxy-6-hydroxymethyldihydropteridine pyrophosphokinase;2-amino-4-hydroxy-6-hydroxymethyldihydropteridine diphosphokinase, EC 2.7.6.3
   6-(hydroxymethyl)-7,8-dihydropterin + ATP → AMP + (7,8-dihydropterin-6-yl)methyl diphosphate + H+  (system)
   Genes: PP_4698

3. GTP cyclohydrolase II, EC 3.5.4.25
   GTP + 3 H2O → 2,5-diamino-6-(5-phospho-D-ribosylamino)pyrimidin-4(3H)-one + formate + diphosphate + 2 H+  (system)
   Genes: PP_0516 or PP_0522 or PP_3813

Subsystem: 6-hydroxymethyl-dihydropterin diphosphate biosynthesis III (Chlamydia)